Exchange and demand reactions in Saccharomyces cerevisiae S288C
Subsystem of Saccharomyces cerevisiae S288C_GCF_000146045.2.seed (wupeng1998/PEAR), a genome-scale metabolic model of Saccharomyces cerevisiae S288C. It holds 36 reactions.

Boundary reactions, extracellular, leaves the system: Pb; PPi; Cd2+; Glycerol; Allantoin; Cytosine; Thiamin; L-Lysine; Hg2+; Uracil; Methanol; CO2; Enterobactin; Fe-enterochlin.
Boundary reactions, extracellular, both ways: H+; Ca2+; Cu2+; NH3; K+; Phosphate; Na+; Mn2+; Sulfate; H2O; Mg; fe3; O2; Zn2+; Co2+; D-Glucose; Cl-; Fe2+.
Boundary reactions, cytosol, leaves the system: S-Adenosyl-4-methylthio-2-oxobutanoate; Biomass; glycogen(n-1); 5'-Deoxyadenosine.